One subsystem of blankName (kaist-sbml/BtaSBML2964), a genome-scale metabolic model of Homo sapiens: 145 reactions and 486 genes.

1. MAR00024
   fatty acid-ligands + PPARA => activation-ppara  (nucleus)
   Genes: (CREBBP and NCOA3 and NCOA2) or (SIN3A and NCOR2) or (NCOR1 and SIN3A) or (NCOR1 and SIN3A and HDAC3 and NCOR2) or RORA or SMARCD3 or NCOA1 or FHL2 or MED1 or NR1D1 or SIN3B or HELZ or GRHL1 or TGS1 or CARM1 or ANKRD1 or FABP1 or CHD9 or RXRA or PPARA or NCOA6

2. cocaine benzoylhydrolase, EC 3.1.1.1, 3.1.1.84, 3.1.1.56
   cocaine + H2O => benzoate + ecgonine-methyl ester + H+  (cytosol)
   Genes: CES5A or CES3 or CES2 or CES1 or ALPI
   KEGG R06728; MetaNetX MNXR110488

3. cocaine benzoylhydrolase, EC 3.1.1.84
   cocaine + H2O => benzoate + ecgonine-methyl ester + H+  (endoplasmic reticulum)
   Genes: CES2 or CES1 or ALPI
   KEGG R06728; MetaNetX MNXR96850

4. MAR08648, EC 3.1.1.3
   ecgonine-methyl ester + H2O => ecgonine + H+ + methanol  (endoplasmic reticulum)
   Genes: AADAC
   KEGG R06729; MetaNetX MNXR97909

5. MAR01404
   8-peroxy-docosahexaenoate + H+ <=> DHA + O2-  (cytosol)
   Evidence: PMID 10694406
   MetaNetX MNXR103732

6. MAR01403
   7-peroxy-docosahexaenoate + H+ <=> DHA + O2-  (cytosol)
   Evidence: PMID 10694406
   MetaNetX MNXR103728

7. MAR01405
   DHA + O2- => 10-peroxy-docosahexaenoate + H+  (cytosol)
   Evidence: PMID 10694406

8. MAR01415
   10-peroxy-docosahexaenoate + ascorbate + O2 => 14-hydroperoxy-H4-neuroprostane + monodehydroascorbate  (cytosol)
   Evidence: PMID 12088281, 10694406

9. MAR01428
   14-hydroperoxy-H4-neuroprostane + ascorbate <=> 14-hydroxy-E4-neuroprostane + dehydroascorbic acid + H2O  (cytosol)
   Evidence: PMID 12088281, 10694406
   MetaNetX MNXR103747

10. MAR01420
   7-hydroperoxy-H4-neuroprostane + ascorbate <=> 7-hydroxy-E4-neuroprostane + dehydroascorbic acid + H2O  (cytosol)
   Evidence: PMID 10694406, 12088281, 10694406, 12088281
   MetaNetX MNXR103742

11. MAR01421
   7-hydroperoxy-H4-neuroprostane + ascorbate <=> 7-hydroxy-D4-neuroprostane + dehydroascorbic acid + H2O  (cytosol)
   Evidence: PMID 12088281, 10694406
   MetaNetX MNXR103743

12. MAR01422
   10-hydroperoxy-H4-neuroprostane + ascorbate <=> 10-hydroxy-E4-neuroprostane + dehydroascorbic acid + H2O  (cytosol)
   Evidence: PMID 12088281, 10694406
   MetaNetX MNXR103746

13. MAR01423
   10-hydroperoxy-H4-neuroprostane + ascorbate <=> 10-hydroxy-D4-neuroprostane + dehydroascorbic acid + H2O  (cytosol)
   Evidence: PMID 12088281, 10694406
   MetaNetX MNXR103746

14. MAR01424
   11-hydroperoxy-H4-neuroprostane + ascorbate <=> 11-hydroxy-E4-neuroprostane + dehydroascorbic acid + H2O  (cytosol)
   Evidence: PMID 10694406, 12088281, 10694406, 12088281
   MetaNetX MNXR103744

15. MAR01425
   11-hydroperoxy-H4-neuroprostane + ascorbate <=> 11-hydroxy-D4-neuroprostane + dehydroascorbic acid + H2O  (cytosol)
   Evidence: PMID 12088281, 10694406
   MetaNetX MNXR103745

16. MAR01426
   13-hydroperoxy-H4-neuroprostane + ascorbate <=> 13-hydroxy-E4-neuroprostane + dehydroascorbic acid + H2O  (cytosol)
   Evidence: PMID 12088281, 10694406
   MetaNetX MNXR103749

17. MAR01429
   14-hydroperoxy-H4-neuroprostane + ascorbate <=> 14-hydroxy-D4-neuroprostane + dehydroascorbic acid + H2O  (cytosol)
   Evidence: PMID 12088281, 10694406
   MetaNetX MNXR103748

18. MAR01432
   20-hydroperoxy-H4-neuroprostane + ascorbate <=> 20-hydroxy-D4-neuroprostane + dehydroascorbic acid + H2O  (cytosol)
   Evidence: PMID 12088281, 10694406
   MetaNetX MNXR103753

19. MAR01433
   20-hydroperoxy-H4-neuroprostane + ascorbate <=> 20-hydroxy-E4-neuroprostane + dehydroascorbic acid + H2O  (cytosol)
   Evidence: PMID 12088281, 10694406
   MetaNetX MNXR103754

20. [peptide]-glycine,ascorbate:oxygen oxidoreductase (2-hydroxylating), EC 1.14.17.3
   dehydroascorbic acid + H2O + peptidylamidoglycolate <=> ascorbate + O2 + peptidylglycine  (cytosol)
   Genes: PAM
   KEGG R03912; MetaNetX MNXR108521

21. MAR01406
   11-peroxy-docosahexaenoate + H+ <=> DHA + O2-  (cytosol)
   Evidence: PMID 10694406
   MetaNetX MNXR103727

22. MAR01407
   14-peroxy-docosahexaenoate + H+ <=> DHA + O2-  (cytosol)
   Evidence: PMID 10694406
   MetaNetX MNXR103729

23. MAR01408
   16-peroxy-docosahexaenoate + H+ <=> DHA + O2-  (cytosol)
   Evidence: PMID 10694406
   MetaNetX MNXR103731

24. MAR01409
   17-peroxy-docosahexaenoate + H+ <=> DHA + O2-  (cytosol)
   Evidence: PMID 10694406
   MetaNetX MNXR103730

25. MAR01410
   2 DHA + 3 O2 => 11-peroxy-docosahexaenoate + 4-hydroperoxy-H4-neuroprostane + H+  (cytosol)
   Evidence: PMID 12088281, 10694406
   MetaNetX MNXR103733

26. MAR01418
   4-hydroperoxy-H4-neuroprostane + 2 H+ <=> 4-hydroxy-D4-neuroprostane + H2O  (cytosol)
   Evidence: PMID 12088281, 10694406
   MetaNetX MNXR103740

27. MAR01419
   4-hydroperoxy-H4-neuroprostane + 2 H+ <=> 4-hydroxy-E4-neuroprostane + H2O  (cytosol)
   Evidence: PMID 12088281, 10694406
   MetaNetX MNXR103741

28. MAR01411
   2 DHA + 3 O2 => 11-peroxy-docosahexaenoate + 7-hydroperoxy-H4-neuroprostane + H+  (cytosol)
   Evidence: PMID 12088281, 10694406
   MetaNetX MNXR103734

29. MAR01412
   2 DHA + 3 O2 => 10-hydroperoxy-H4-neuroprostane + 14-peroxy-docosahexaenoate + H+  (cytosol)
   Evidence: PMID 12088281, 10694406
   MetaNetX MNXR103735

30. MAR01413
   2 DHA + 3 O2 => 11-hydroperoxy-H4-neuroprostane + 7-peroxy-docosahexaenoate + H+  (cytosol)
   Evidence: PMID 12088281, 10694406
   MetaNetX MNXR103736

31. MAR01414
   2 DHA + 3 O2 => 13-hydroperoxy-H4-neuroprostane + 17-peroxy-docosahexaenoate + H+  (cytosol)
   Evidence: PMID 12088281, 10694406
   MetaNetX MNXR103737

32. MAR01427
   13-hydroperoxy-H4-neuroprostane + 2 H+ <=> 13-hydroxy-D4-neuroprostane + H2O  (cytosol)
   Evidence: PMID 12088281, 10694406
   MetaNetX MNXR103750

33. MAR01416
   2 DHA + 3 O2 => 14-peroxy-docosahexaenoate + 17-hydroperoxy-H4-neuroprostane + H+  (cytosol)
   Evidence: PMID 12088281, 10694406
   MetaNetX MNXR103739

34. MAR01430
   17-hydroperoxy-H4-neuroprostane + 2 H+ <=> 17-hydroxy-E4-neuroprostane + H2O  (cytosol)
   Evidence: PMID 12088281, 10694406
   MetaNetX MNXR103751

35. MAR01431
   17-hydroperoxy-H4-neuroprostane + 2 H+ <=> 17-hydroxy-D4-neuroprostane + H2O  (cytosol)
   Evidence: PMID 12088281, 10694406
   MetaNetX MNXR103752

36. MAR01417
   2 DHA + 3 O2 => 16-peroxy-docosahexaenoate + 20-hydroperoxy-H4-neuroprostane + H+  (cytosol)
   Evidence: PMID 12088281, 10694406
   MetaNetX MNXR103738

37. Dextrin 6-alpha-D-glucanohydrolase, EC 3.2.1.3, 3.2.1.10
   dextrin + H2O => dextrin(n-1) + glucose  (cytosol)
   Genes: SI or KANSL3 or SAP130 or PRRT2 or SETD5 or MGAM
   KEGG R01791; MetaNetX MNXR107171

38. Isomaltose 6-alpha-D-glucanohydrolase, EC 3.2.1.10
   H2O + isomaltose => 2 glucose  (extracellular)
   Genes: SI
   Evidence: PMID 17194452
   KEGG R01718; MetaNetX MNXR101625, MNXR107140

39. MAR09466, EC 2.7.1.-
   1-deoxy-1-(N6-lysino)-D-fructose + ATP <=> ADP + fructoselysine-3-phosphate + H+  (cytosol)
   Genes: FAM20B or FN3KRP or NOL9 or FN3K or FGGY
   Evidence: PMID 11016445, 11016445
   MetaNetX MNXR103475

40. MAR09467, EC 2.7.1.-
   ADP + fructoseglycine-ketone-3-phosphate + H+ <=> ATP + fructoseglycine  (cytosol)
   Genes: FAM20B or FN3KRP or NOL9 or FN3K or FGGY
   Evidence: PMID 11016445, 11016445
   MetaNetX MNXR103476

41. MAR09468, EC 3.4.24.16
   H2O + neurotensin => neurotensin 1-10 + neurotensin 11-13  (cytosol)
   Genes: NLN
   Evidence: PMID 11284698, 9257187, 8869556
   MetaNetX MNXR103498

42. MAR09469, EC 3.4.24.15
   dynorphin A-(1-8) + H2O => dynorphin A-(1-5) + dynorphin A-(6-8)  (cytosol)
   Genes: THOP1
   Evidence: PMID 11284698, 8373360
   MetaNetX MNXR103499

43. L-iditol:NAD+ 2-oxidoreductase, EC 1.1.1.14
   H+ + L-sorbose + NADH <=> L-iditol + NAD+  (cytosol)
   Genes: SORD
   Evidence: PMID 6870831
   KEGG R07145; MetaNetX MNXR103510

44. 2',3'-Cyclic UMP 3'-nucleotidohydrolase, EC 3.1.4.37
   2,3-cyclic-UMP + H2O => 3-UMP + H+  (cytosol)
   Genes: CNP
   Evidence: PMID 12225906, 12225906, 12225906, 12225906
   KEGG R03538; MetaNetX MNXR94723

45. MAR09472, EC 3.4.14.9
   H2O + neuromedin B => neuromedin B(1-3) + neuromedin B(4-10)  (cytosol)
   Genes: TPP1
   Evidence: PMID 12038963
   MetaNetX MNXR103645

46. MAR09473, EC 3.4.17.1, 3.4.17.5
   H2O + neuromedin N => leucine + neuromedin N(1-4)  (cytosol)
   Genes: CPA1 or CPA3 or CPA6
   Evidence: PMID 1309362
   MetaNetX MNXR103646

47. MAR09474, EC 2.1.1.6
   hippurate + SAM => H+ + O-methylhippurate + SAH  (cytosol)
   Genes: COMT or LRRC51 or TOMT
   Evidence: PMID 4436409
   MetaNetX MNXR103614

48. MAR09475, EC 3.4.21.35
   2 H2O + somatostatin => alanine + glycine + somatostatin fragment 3-14  (cytosol)
   Genes: KLK1
   Evidence: PMID 9355730

49. Hydrolysis of Alanylalanine
   H2O + D-alanyl-D-alanine <=> 2 alanine  (cytosol)
   Genes: CNDP2 or CNDP1
   Evidence: PMID 6993048, 4652039, 4919261, 20178671, 12473676
   MetaNetX MNXR95674

50. MAR09476, EC 3.4.19.6
   H2O + TRH => 5-oxoproline + histidyl-prolinamide  (cytosol)
   Genes: TRHDE
   Evidence: PMID 10491199

51. MAR09477, EC 3.4.15.1
   H2O + N-acetyl-seryl-aspartyl-lysyl-proline => lysyl-proline + N-acetyl-seryl-aspartate  (cytosol)
   Genes: ACE
   Evidence: PMID 11244003
   MetaNetX MNXR103678

52. MAR09478, EC 3.4.15.-
   beta-casomorphin + H2O => beta-casomorphin (1-6) + isoleucine  (cytosol)
   Genes: ACE2
   Evidence: PMID 10969042, 11815627
   MetaNetX MNXR103492

53. MAR09479, EC 3.4.15.-
   H2O + neocasomorphin => isoleucine + neocasomorphin (1-5)  (cytosol)
   Genes: ACE2
   Evidence: PMID 10969042, 11815627
   MetaNetX MNXR103493

54. MAR09480, EC 3.4.15.-
   apelin-13 + H2O => apelin-(1-12) + phenylalanine  (cytosol)
   Genes: ACE2
   Evidence: PMID 11815627, 10969042, 11384769
   MetaNetX MNXR103494

55. MAR09481, EC 3.4.21.39
   2 H2O + kinetensin => kinetensin 1-7 + leucine + phenylalanine  (cytosol)
   Genes: CMA1
   Evidence: PMID 1800960
   MetaNetX MNXR103643

56. MAR09482, EC 3.4.17.1, 3.4.17.5
   H2O + kinetensin => kinetensin 1-8 + leucine  (cytosol)
   Genes: CPA1 or CPA3 or CPA6
   Evidence: PMID 1800960
   MetaNetX MNXR103644

57. MAR09483, EC 3.4.21.59
   2 H2O + kinetensin => kinetensin 1-3 + kinetensin 4-8 + leucine  (extracellular)
   Genes: TPSB2
   Evidence: PMID 1800960

58. P1,P4-bis(5'-guanosyl)-tetraphosphate guanylylhydrolase, EC 3.6.1.17
   H2O + P1,P4-bis(5-guanosyl)-tetraphosphate => GMP + GTP + 2 H+  (cytosol)
   Genes: NUDT2
   Rhea 22485, 22484; KEGG R01232; MetaNetX MNXR106872

59. [1,4-(N-Acetyl-beta-D-glucosaminyl)]n glycanohydrolase, EC 3.2.1.14
   chitin + H2O => chitin(n-1) + N-acetylglucosamine  (cytosol)
   Genes: MANSC1 or CHI3L1 or CHIT1 or CHIA
   KEGG R01206; MetaNetX MNXR106866, MNXR96717

60. glycoprotein-N-acetyl-D-glucosaminyl-phospho-D-mannose N-acetyl-D-glucosaminylphosphohydrolase, EC 3.1.4.45
   glycoprotein-N-acetyl-D-glucosaminyl-phospho-D-mannose + H2O <=> glycoprotein-phospho-D-mannose + N-acetylglucosamine  (cytosol)
   Genes: NAGPA
   KEGG R04373; MetaNetX MNXR108850

61. NAD+:poly(adenosine diphosphate D-ribose)ADP-D-ribosyltransferase, EC 2.4.2.30
   (ADP-D-ribosyl)n+1-acceptor + NAD+ <=> (ADP-D-ribosyl)n-acceptor + H+ + nicotinamide  (cytosol)
   Genes: (TNKS2 and TNKS) or PARP3 or PARP12 or PARP4 or ZC3HAV1 or PARP11 or PARP2 or PARP6 or PARP9 or PARP16 or PARP1 or PARP8 or TIPARP or PARP14 or PARP10
   KEGG R04176; MetaNetX MNXR108710

62. Ubiquitin-C-terminal-thiolester hydrolase, EC 3.1.2.15
   H2O + ubiquitin C terminal thiolester => H+ + thiol + ubiquitin  (cytosol)
   Genes: USP2 or USP28 or USP36 or USP13 or OTUD5 or USP33 or CYLD or USP40 or USP48 or USP14 or USP11 or USP10 or USP31 or USP42 or USP46 or USP5 or USP4 or USP34 or USP35 or USP45 or STAMBP or USP22 or USP9X or USP26 or USP30 or PAN2 or USP37 or USP44 or USP20 or STAMBPL1 or USP8 or USP3 or USP21 or USP12 or USP43 or USP25 or USP16 or USP24 or USP1 or USP49 or USP38 or USP47 or USP32 or USP19 or USP18 or USP7 or USP17L22 or USP27X
   KEGG R02418; MetaNetX MNXR107493

63. MAR09491, EC 6.3.2.19
   [protein]-L-lysine + ATP + ubiquitin => [protein]-N-ubiquityllysine + AMP + PPi  (cytosol)
   Genes: (RNF40 and RNF20) or (UBA2 and SAE1) or (RNF2 and RING1) or HECW1 or MYCBP2 or MYLIP or UBE3C or RNF216 or UBR7 or RNF14 or UBR2 or UBA6 or RNF19A or NEDD4L or NEDD4 or RNF126 or RAD18 or HLTF or CHFR or MKRN2 or UBE2T or UBE2A or UBE2K or ITCH or CNOT4 or RNF13 or HACE1 or HUWE1 or BRAP or MUL1 or RNF31 or HECTD1 or MARCHF2 or CCNB1IP1 or RNF125 or MIB1 or MID1 or MGRN1 or STUB1 or UBE2I or HERC1 or UBE2W or UBR5 or CBLL1 or NRF1 or UBE2R2 or NEURL1 or UBE2S or RNF167 or SMURF2 or UBE4A or CBL or RNF8 or RNF130 or UBE3A or CBLB or FANCL or BIRC6 or RNF19B or RNF146 or UBE2B or TRIM32 or RBBP6 or WWP1 or HECTD3 or UBR4 or HERC2 or UBE2M or UBE4B or UBA1 or UBE2D2 or TRAF7 or TRIM5 or UBE2G1 or RNF128 or MKRN1 or RNF138 or MDM2 or MARCHF7 or RNF144B or BARD1 or HECW2 or HERC3 or RNF185 or MARCHF9 or UBE2Q2 or CBLC or COP1 or UBR3 or MARCHF4 or UBA3 or MARCHF6 or RNF217 or SHPRH or UHRF2 or LRSAM1 or UBE3B or RNF144A or TRIP12 or TRIM11 or SH3RF1 or SH3RF2 or UBE2L6 or TRIM63 or UBE2Z or UBR1 or AMFR or UBE2J2 or UBE2Q1 or SYVN1 or ZSWIM2 or RNF149 or RNF25 or RCHY1 or RNF123 or RNF180 or HECTD2 or MARCHF8 or RAG1 or RNF187 or RFWD3 or UBE2E3 or UBE2E1 or RNF139 or SH3RF3 or MARCHF10 or MARCHF3 or UBE2C or UBE2O or RNF152 or UBE2U or UBE2N or MKRN3 or ZNRF2 or RNF182 or PJA1 or SIAH2 or RNF41 or UBA7 or TTC3 or MARCHF11 or UBE2F or UBE2G2 or PRKN or UBE2L3 or ZNRF1 or UBE2H or NHLRC1 or RNF148 or SIAH1 or TRIM33 or MIB2 or TOPORS or MARCHF5 or WWP2 or SMURF1 or UBE2J1 or DZIP3 or PJA2 or RNF5 or NEURL1B or UBE2QL1 or RNF103 or RNF115 or UHRF1
   KEGG R03876; MetaNetX MNXR108495

64. Peptidylproline cis-trans-isomerase, EC 5.2.1.8
   peptidylproline-(omega=0) <=> peptidylproline-(omega=180)  (cytosol)
   Genes: (PPIE and PPWD1 and PPIL1 and PPIL3) or FKBP4 or FKBP6 or FKBP7 or FKBP1A or FKBP5 or PPIL2 or FKBP3 or PIN4 or FKBP8 or FKBP14 or PPIF or NKTR or FKBP9 or PIN1 or PPIL4 or FKBP11 or PPIG or FKBP10 or CWC27 or PPIB or PPIC or PPID or PPIH or FKBP2 or PPIL6 or PPIA
   KEGG R04273; MetaNetX MNXR108777

65. Acetyl-CoA:histone acetyltransferase, EC 2.3.1.48
   CoA + H+ + histone-N6-acetyl-L-lysine <=> acetyl-CoA + histone-L-lysine  (cytosol)
   Genes: (CREBBP and NCOA3) or KAT6A or NCOA1 or EP300 or KAT8 or KAT2A or KAT2B or GTF3C4 or HAT1 or ELP3 or CLOCK or KAT7 or KAT6B or CDYL or KAT5 or OGA
   KEGG R03552; MetaNetX MNXR108244

66. Acetyl-CoA:arylamine N-acetyltransferase, EC 2.3.1.5
   acetanilide + CoA <=> acetyl-CoA + aniline  (cytosol)
   Genes: NAT1
   KEGG R02387; MetaNetX MNXR107481

67. Protein-glutamine:amine gamma-glutamyltransferase, EC 2.3.2.13
   [protein]-L-glutamine + alkylamine => [protein]-N5-alkylglutamine + NH4+  (cytosol)
   Genes: TGM1 or TGM5 or F13A1 or TGM3 or F13B or TGM7 or TGM6 or TGM2
   KEGG R03983; MetaNetX MNXR108569

68. P1,P3-bis(5'-adenosyl)-triphosphate adenylohydrolase, EC 3.6.1.29
   apppA + H2O => ADP + AMP + 2 H+  (cytosol)
   Genes: FHIT or ENPP4
   Rhea 13894, 13893; KEGG R00187; MetaNetX MNXR96340

69. S-palmitoylprotein hydrolase, EC 3.1.2.22
   H2O + S-palmitoylprotein => [protein]-L-cysteine + H+ + palmitate  (cytosol)
   Genes: PPT1 or PPT2 or EGFL8
   KEGG R08602; MetaNetX MNXR112123

70. DNA-6-O-methylguanine:protein-L-cysteine S-methyltransferase, EC 2.1.1.63
   [protein]-L-cysteine + DNA containing 6-O-methylguanine <=> [protein]-S-methyl-L-cysteine + DNA containing guanine  (cytosol)
   Genes: MGMT
   KEGG R04314; MetaNetX MNXR108804

71. S-Adenosyl-L-methionine:protein-L-isoaspartate O-methyltransferase, EC 2.1.1.77
   [protein]-L-isoaspartate-methyl ester + H+ + SAH <=> [protein]-L-isoaspartate + SAM  (cytosol)
   Genes: PCMT1
   KEGG R04190; MetaNetX MNXR108722

72. NADPH:ferricytochrome oxidoreductase, EC 1.6.2.4
   2 ferrocytochrome C + H+ + NADP+ <=> 2 ferricytochrome C + NADPH  (cytosol)
   Genes: POR
   KEGG R00106; MetaNetX MNXR106391

73. MAR09502, EC 3.4.21.26
   H2O + oxytocin => glycinamide + H+ + oxytocin 1-8  (cytosol)
   Genes: PREP

74. ATP:rhodopsin phosphotransferase, EC 2.7.11.14
   ATP + rhodopsin => ADP + phosphorhodopsin  (cytosol)
   Genes: GRK7 or GRK1
   KEGG R02903; MetaNetX MNXR107815

75. S-Adenosyl-L-methionine:thiopurine S-methyltransferase, EC 2.1.1.67
   6-methylmercaptopurine + H+ + SAH <=> SAM + thiopurine  (cytosol)
   Genes: TPMT
   KEGG R03701; MetaNetX MNXR108354

76. alpha-tubulin:L-tyrosine ligase (ADP-forming), EC 6.3.2.25
   ADP + alpha tubulin + H+ + Pi <=> ATP + detyrosinated alpha-tubulin + tyrosine  (cytosol)
   Genes: TTL or BRPF1 or TTLL10
   KEGG R04730; MetaNetX MNXR109086

77. Polynucleotide 3'-phosphohydrolase, EC 3.1.3.32
   3-phosphopolynucleotide + H2O => Pi + polynucleotide  (cytosol)
   Genes: PNKP
   KEGG R02248; MetaNetX MNXR107405

78. 5'-Phosphopolynucleotide 5'-phosphohydrolase, EC 3.1.3.33
   5-phosphopolynucleotide + H2O => Pi + polynucleotide  (cytosol)
   Genes: RNGTT
   KEGG R02249; MetaNetX MNXR107406

79. GTP:mRNA guanylyltransferase, EC 2.7.7.50
   (5)ppPur-mRNA + GTP <=> G(5)pppR-RNA + PPi  (cytosol)
   Genes: RNGTT
   KEGG R03828; MetaNetX MNXR108458

80. S-adenosyl-L-methionine:mRNA (guanine-N7-)-methyltransferase, EC 2.1.1.56
   G(5)pppR-RNA + SAM <=> m7G(5')pppR-RNA + SAH  (cytosol)
   Genes: RNMT
   KEGG R03805; MetaNetX MNXR108440

81. S-adenosyl-L-methionine:5-(N7-methyl 5-triphosphoguanosine)-(purine-ribonucleotide)-[mRNA] 2-O-methyltransferase, EC 2.1.1.57
   H+ + m7G(5')pppRm-RNA (mRNA containing a 2'-O-methylpurine cap) + SAH <=> m7G(5')pppR-RNA + SAM  (cytosol)
   Genes: CMTR1
   KEGG R03922; MetaNetX MNXR108528

82. S-Adenosyl-L-methionine:mRNA (2'-O-methyladenosine-N6-)-methyltransferase, EC 2.1.1.62
   H+ + m7G(5')pppm6Am (mRNA containing an N6,2'-O-dimethyladenosine cap) + SAH <=> m7G(5')pppAm + SAM  (cytosol)
   Genes: METTL3
   KEGG R03788; MetaNetX MNXR108424

83. Tetradecanoyl-CoA:glycylpeptide N-tetradecanoyltransferase, EC 2.3.1.97
   CoA + N-tetradecanoylglycylpeptide <=> glycylpeptide + myristoyl-CoA  (cytosol)
   Genes: NMT1
   KEGG R03992; MetaNetX MNXR100268

84. Nomega,Nomega'-dimethyl-L-arginine dimethylamidohydrolase, EC 3.5.3.18
   H2O + NG,NG-dimethyl-L-arginine => citrulline + dimethylamine  (cytosol)
   Genes: DDAH1 or DDAH2
   KEGG R02513; MetaNetX MNXR107556

85. N,N,N-trimethylamine,NADPH:oxygen oxidoreductase (N-oxide-forming), EC 1.14.13.8
   NADPH + O2 + trimethylamine => H2O + NADP+ + trimethylamine-N-oxide  (cytosol)
   Genes: FMO3 or FMO1 or FMO4 or FMO2 or FMO5
   KEGG R05623; MetaNetX MNXR109720

86. N-Acyl-O-acetylneuraminate O-acetylesterase, EC 3.1.1.53
   H2O + N-acetyl-O-acetylneuraminate => acetate + N-acetylneuraminate  (cytosol)
   Genes: SIAE
   KEGG R01810; MetaNetX MNXR107185

87. tRNA-guanosine34:queuine tRNA-D-ribosyltransferase, EC 2.4.2.29
   guanine + tRNA-queuine <=> queuine + tRNA-guanine  (cytosol)
   Genes: QTRT2 or QTRT1
   KEGG R03789; MetaNetX MNXR108425

88. S-Adenosyl-L-methionine:tRNA guanine N2-methyltransferase, EC 2.1.1.214, 2.1.1.215, 2.1.1.216
   H+ + SAH + tRNA containing N2-methylguanine <=> SAM + tRNA-guanine  (cytosol)
   Genes: TRMT11 or TRMT1 or TRMT1L
   KEGG R00598; MetaNetX MNXR106596

89. S-Adenosyl-L-methionine:tRNA guanine N7-methyltransferase, EC 2.1.1.33
   SAH + tRNA containing N7-methylguanine <=> SAM + tRNA-guanine  (cytosol)
   Genes: METTL1
   KEGG R00600; MetaNetX MNXR106598

90. S-adenosyl-L-methionine:tRNA 5-methylaminomethyl-2-thiouridine methyltransferase, EC 2.8.1.-
   H+ + SAH + tRNA containing 5-methylaminomethyl-2-thiouridylate <=> SAM + tRNA containing 5-aminomethyl-2-thiouridine  (cytosol)
   Genes: TRMU
   KEGG R00601; MetaNetX MNXR106599

91. Aminoacyl-tRNA aminoacylhydrolase, EC 3.1.1.29
   H2O + N-substituted aminoacyl tRNA => N-substituted amino acid + tRNA  (cytosol)
   Genes: PTRH2 or MRPL58 or PTRH1
   KEGG R04238; MetaNetX MNXR108752

92. delta2-isopentenyl-diphosphate:tRNA isopentenyltransferase, EC 2.5.1.75
   PPi + tRNA containing 6-isopentenyladenosine <=> dimethylallyl-PP + tRNA  (cytosol)
   Genes: TRIT1
   KEGG R01122; MetaNetX MNXR106834

93. tRNA-uridine uracilmutase, EC 5.4.99.12
   tRNA-pseudouridine <=> tRNA-uridine  (cytosol)
   Genes: PUS1
   KEGG R03020; MetaNetX MNXR107892

94. MAR09525, EC 2.1.1.137
   arsenite + SAM <=> H+ + methylarsonate + SAH  (cytosol)
   Genes: AS3MT
   KEGG R05755; MetaNetX MNXR109811

95. ATP:beta-adrenergic-receptor phosphotransferase, EC 2.7.11.15
   [beta-adrenergic-receptor] + ATP + H+ => ADP + phospho-[beta adrenergic receptor]  (cytosol)
   Genes: GRK2
   KEGG R03274; MetaNetX MNXR108067

96. N-Acetylmuramoyl-Ala amidohydrolase, EC 3.5.1.28
   H2O + N-acetylmuramoyl-ala => alanine + N-acetylmuramate  (cytosol)
   Genes: PGLYRP1 or PGLYRP3 or PGLYRP2 or PGLYRP4
   KEGG R04112; MetaNetX MNXR108665

97. N4-(beta-N-Acetyl-D-glucosaminyl)-L-asparagine amidohydrolase, EC 3.5.1.26
   H2O + N4-(acetyl-beta-D-glucosaminyl)asparagine => aspartate + H+ + N-acetyl-beta-D-glucosaminylamine  (cytosol)
   Genes: AGA
   Rhea 11545, 11544; KEGG R03421; MetaNetX MNXR108158

98. N-linked-glycopeptide-(N-acetyl-beta-D-glucosaminyl)-L-asparagine amidohydrolase, EC 3.5.1.52
   4-N-(n-acetyl-D-glucosaminyl)-protein + H2O => N-acetyl-beta-D-glucosaminylamine + peptide-L-aspartate  (cytosol)
   Genes: NGLY1
   KEGG R08707; MetaNetX MNXR112221

99. Peptide-L-aspartate,2-oxoglutarate:oxygen oxidoreductase (3-hydroxylating), EC 1.14.11.16
   AKG + O2 + peptide-L-aspartate => CO2 + peptide-3-hydroxy-L-aspartate + succinate  (cytosol)
   Genes: HIF1AN
   KEGG R04073; MetaNetX MNXR108636

100. ATP:[3-methyl-2-oxobutanoate dehydrogenase (lipoamide)] phosphotransferase, EC 2.7.11.4
   3-methyl-2-oxobutanoate-dehydrogenase-phosphate + ADP <=> 3-methyl-2-oxobutanoate-dehydrogenase + ATP + H+  (cytosol)
   Genes: BCKDK
   KEGG R03516; MetaNetX MNXR108221

101. sn-Glycero-3-phospho-1-inositol inositolphosphohydrolase, EC 3.1.4.43
   H2O + sn-glycero-3-phospho-1-inositol => glycerol + H+ + inositol-1-phosphate  (cytosol)
   Genes: GDPD2 or ANXA3
   KEGG R03331; MetaNetX MNXR108099

102. 1-(sn-glycero-3-phospho)-1D-myo-inositol glycerophosphohydrolase, EC 3.1.4.44
   H2O + sn-glycero-3-phospho-1-inositol => H+ + inositol + sn-glycerol-3-phosphate  (cytosol)
   Genes: GDE1
   KEGG R01193; MetaNetX MNXR100414

103. NADH:(quinone-acceptor) oxidoreductase, EC 1.6.5.2, 1.10.99.2
   H+ + NADH + vitamin K <=> NAD+ + reduced vitamin K  (cytosol)
   Genes: NQO2 or NQO1
   KEGG R03643; MetaNetX MNXR108322

104. L-arginyl-tRNA(Arg):protein arginyltransferase, EC 2.3.2.8
   H+ + L-arginyl-protein + tRNA(arg) <=> [protein] + L-arginyl-tRNA(arg)  (cytosol)
   Genes: ATE1
   KEGG R03862; MetaNetX MNXR108483

105. L-Glutaminyl-peptide gamma-gluramyltransferase (cyclizing), EC 2.3.2.5
   L-glutaminyl-peptide => 5-oxoprolyl-peptide + NH3  (cytosol)
   Genes: QPCT
   KEGG R04058; MetaNetX MNXR108626

106. peptide-L-methionine:thioredoxin-disulfide S-oxidoreductase [L-methionine (S)-S-oxide-forming], EC 1.8.4.11
   H2O + oxidized thioredoxin + peptide-L-methionine <=> peptide-L-methionine-(S)-S-oxide + thioredoxin  (cytosol)
   Genes: MSRA
   KEGG R04120; MetaNetX MNXR108671

107. protein-L-lysine:oxygen 6-oxidoreductase (deaminating), EC 1.4.3.13
   H2O + O2 + peptidyl-L-lysyl-peptide => H2O2 + NH4+ + peptidyl-allysyl-peptide  (cytosol)
   Genes: LOX or LOXL2
   KEGG R04239; MetaNetX MNXR108753

108. RNA-3'-phosphate:RNA ligase (cyclizing, AMP-forming), EC 6.5.1.4
   AMP + PPi + RNA-terminal-2,3-cyclic-phosphate <=> ATP + RNA-3-terminal-phosphate  (cytosol)
   Genes: RCL1 or RTCA
   KEGG R04274; MetaNetX MNXR108778

109. UDP-N-acetyl-D-glucosamine:lysosomal-enzyme N-acetylglucosaminephosphotransferase, EC 2.7.8.17
   lysosomal-enzyme-D-mannose + UDP-N-acetylglucosamine <=> lysosomal-enzyme-N-acetyl-D-glucosaminyl-phospho-D-mannose + UMP  (cytosol)
   Genes: GNPTAB
   KEGG R04291; MetaNetX MNXR108789

110. S-Adenosyl-L-methionine:2-(3-carboxy-3-aminopropyl)-L-histidine methyltransferase, EC 2.1.1.98
   H+ + peptide-2-[3-carboxy-3-(methylammonio)propyl]-L-histidine + SAH <=> peptide-2-(3-carboxy-3-aminopropyl)-L-histidine + SAM  (cytosol)
   Genes: DPH5
   KEGG R04481; MetaNetX MNXR108915

111. [methionine synthase]-methylcob(I)alamin,S-adenosylhomocysteine:NADP+ oxidoreductase, EC 1.16.1.8
   2 [methionine synthase]-cob(II)alamin + NADPH + 2 SAM <=> 2 [methionine synthase]-methylcob(I)alamin + H+ + NADP+ + 2 SAH  (cytosol)
   Genes: MTRR
   KEGG R05182; MetaNetX MNXR109379

112. Formyl-L-methionyl peptide amidohydrolase, EC 3.5.1.88
   formyl-L-methionyl-peptide + H2O => formate + H+ + methionyl-peptide  (cytosol)
   Genes: PDF
   KEGG R05635; MetaNetX MNXR109727

113. diphospho-myo-inositol-polyphosphate diphosphohydrolase, EC 3.6.1.52
   diphospho-myo-inositol-polyphosphate + H2O => H+ + myo-inositol-polyphosphate + Pi  (cytosol)
   Genes: NUDT4 or NUDT10 or NUDT3
   KEGG R05777; MetaNetX MNXR109829

114. MAR09553, EC 1.14.11.4
   AKG + O2 + procollagen-L-lysine => CO2 + procollagen-5-hydroxy-L-lysine + succinate  (cytosol)
   Genes: PLOD1 or PLOD3 or PLOD2
   MetaNetX MNXR102412

115. GTP:5-hydroxy-L-lysine O-phosphotransferase, EC 2.7.1.81
   GTP + L-hydroxylysine <=> GDP + 5-Phosphonooxy-L-lysine  (cytosol)
   Genes: HYKK
   KEGG R03378; MetaNetX MNXR100675

116. (5R)-5-phosphooxy-L-lysine phosphate-lyase (deaminating, EC 4.2.3.134
   H2O + 5-Phosphonooxy-L-lysine => 2-aminoadipate 6-semialdehyde + H+ + NH3 + Pi  (cytosol)
   Genes: PHYKPL
   KEGG R10270; MetaNetX MNXR95619

117. acyloxyacyl hydrolase, EC 3.1.1.77
   3-(acyloxy)acyl group of bacterial toxin + 2 H2O => 3-hydroxyacyl group of bacterial toxin + 2 H+ + 2 fatty acid pool  (cytosol)
   Genes: AOAH
   KEGG R05792; MetaNetX MNXR109840

118. beta-D-Glucosyl-2-coumarinate glucohydrolase, EC 3.2.1.21
   cis-beta-D-glucosyl-2-hydroxycinnamate + H2O => cis-2-hydroxycinnamate + glucose + H+  (cytosol)
   Genes: GBA3
   KEGG R04998; MetaNetX MNXR96231

119. MAR09556, EC 3.2.1.23
   H2O + lactose-6-phosphate => lactose + Pi  (extracellular)
   Genes: LCT and GLB1L and GLB1 and TMPPE
   Evidence: PMID 3109378
   KEGG R01679; MetaNetX MNXR105332

120. N-acetyl-L-glutamate-5-semialdehyde:NADP+ 5-oxidoreductase (phosphrylating), EC 1.2.1.41
   H+ + N-acetyl-L-glutamate-5-phosphate + NADPH => N-acetyl-L-glutamate 5-semialdehyde + NADP+ + Pi  (mitochondria)
   Genes: ALDH18A1
   KEGG R03443; MetaNetX MNXR95530

121. 2-phosphoglycolate phosphohydrolase, EC 3.1.3.18
   2-phosphoglycolate + H2O => glycolate + Pi  (cytosol)
   Genes: PGP
   Rhea 14370, 14369; KEGG R01334; MetaNetX MNXR102543

122. CTP:choline-phosphate cytidylyltransferase, EC 2.7.7.15
   CTP + H+ + N-trimethyl-2-aminoethylphosphonate => CMP-N-trimethyl-2-aminoethylphosphonate + PPi  (cytosol)
   Genes: PCYT1B or PCYT1A
   KEGG R02590; MetaNetX MNXR96880

123. CTP:ethanolamine-phosphate cytidylyltransferase, EC 2.7.7.14
   2-aminoethylphosphonate + CTP + H+ => CMP-2-aminoethylphosphonate + PPi  (cytosol)
   Genes: PCYT2
   KEGG R04247; MetaNetX MNXR97953

124. retinyl-palmitate palmitohydrolase
   H2O + retinyl palmitate => H+ + palmitate + retinol  (extracellular)
   Genes: CLPS or PNPLA4
   Evidence: PMID 10769148, 8017323
   KEGG R02368; MetaNetX MNXR125123

125. MAR09562, EC 1.4.3.6, 1.4.3.21, 1.4.3.22
   N-methylputrescine + O2 => 1-methylpyrrolinium + H+ + H2O2 + NH3  (cytosol)
   Genes: AOC1 or AOC3 or AOC2 or SAO
   KEGG R04027; MetaNetX MNXR101975

126. Aldehyde:NAD+ oxidoreductase, EC 1.2.1.3
   H2O + NAD+ + perillyl aldehyde => 2 H+ + NADH + perillic acid  (cytosol)
   Genes: ALDH3A2 or ALDH2 or ALDH1B1 or ALDH9A1 or ALDH7A1
   KEGG R06366; MetaNetX MNXR103375

127. Aldehyde:NAD+ oxidoreductase, EC 1.2.1.4, 1.2.1.5
   H2O + NAD+ + perillyl aldehyde => 2 H+ + NADH + perillic acid  (mitochondria)
   Genes: ALDH2 or ALDH1B1 or ALDH7A1 or ALDH3A2
   KEGG R06366; MetaNetX MNXR103375

128. trans-2-Methyl-5-isopropylhexa-2,5-dienoyl-CoA hydro-lyase, EC 5.3.3.-, 5.3.3.8
   H2O + trans-2-methyl-5-isopropylhexa-2,5-dienoyl-CoA => 3-hydroxy-2,6-dimethyl-5-methylene-heptanoyl-CoA  (peroxisome)
   Genes: ECH1 or EHHADH
   KEGG R06412; MetaNetX MNXR104660

129. 3-hydroxy-2,6-dimethyl-5-methylene-heptanoyl-CoA hydro-lyase
   cis-2-methyl-5-isopropylhexa-2,5-dienoyl-CoA + H2O => 3-hydroxy-2,6-dimethyl-5-methylene-heptanoyl-CoA  (peroxisome)
   Genes: ECH1 or EHHADH
   KEGG R06411; MetaNetX MNXR95038

130. P1,P4-bis(5'-adenosyl)-tetraphosphate adenylohydrolase, EC 3.6.1.17
   H2O + P1,P4-bis(5-adenosyl)-tetraphosphate => AMP + ATP + 2 H+  (cytosol)
   Genes: NUDT2
   KEGG R00184; MetaNetX MNXR95857

131. (5-glutamyl)-peptide:amino-acid 5-glutamyltransferase, EC 2.3.2.2
   gamma-glutamyl-beta-cyanoalanine + H2O => glutamate + H+ + L-3-cyanoalanine  (extracellular)
   Genes: GGT5 or GGT1 or GGT7 or GGT6
   Evidence: PMID 1968061
   KEGG R03970; MetaNetX MNXR105361

132. gamma-glutamyl-beta-aminopropiononitrile amidohydrolase, EC 2.3.2.2
   glutamate + 2 H+ + L-3-cyanoalanine => CO2 + gamma-glutamyl-3-aminopropiononitrile + H2O  (extracellular)
   Genes: GGT5 or GGT1 or GGT7 or GGT6
   Evidence: PMID 1968061
   KEGG R03971; MetaNetX MNXR105362, MNXR108560

133. MAR09573, EC 2.4.1.17
   4-hydroxy-all-trans-retinyl-acetate + UDP-glucuronate => H+ + rac-4-hydroxy-4-O-(beta-D-glucuronide)-all-trans-retinyl-acetate + UDP  (cytosol)
   Genes: UGT2B4 or UGT1A6 or UGT3A2 or UGT1A1
   Evidence: PMID 10702251

134. MAR09574, EC 2.4.1.17
   4-hydroxy-all-trans-retinyl-acetate + UDP-glucuronate => H+ + rac-4-hydroxy-4-O-(beta-D-glucuronide)-all-trans-retinyl-acetate + UDP  (endoplasmic reticulum)
   Genes: UGT2B4 or UGT1A6 or UGT3A2 or UGT1A1
   Evidence: PMID 10702251
   MetaNetX MNXR103626

135. 5-methyltetrahydropteroyltri-L-glutamate:L-selenohomocysteine Se-methyltransferase, EC 2.1.1.13
   5-methyltetrahydropteroyltri-L-glutamate + selenohomocysteine => selenomethionine + tetrahydropteroyltri-L-glutamate  (cytosol)
   Genes: MTR
   KEGG R09365; MetaNetX MNXR112794

136. Formation of Alanylalanine, EC 6.3.2.4
   ATP + 2 D-alanine => ADP + H+ + Pi + D-alanyl-D-alanine  (cytosol)
   Rhea 11225, 11224; KEGG R01150; MetaNetX MNXR95678

137. glutathione:insulin oxidoreductase, EC 5.3.4.1
   2 GSH + insulin-(SS) => GSSG + Insulin-(SH)2  (cytosol)
   Genes: PDIA5 or PDIA6 or PDIA4 or TMX3 or PDIA3 or PDIA2 or P4HB or TXNDC12
   KEGG R02824

138. ATP:phosphorylase-b phosphotransferase, EC 2.7.11.19
   2 [phosphorylase B] + 4 ATP => [phosphorylase A] + 4 ADP  (cytosol)
   Genes: (PHKA1 and PHKB and PHKG1) or PHKA2 or CALM3 or PHKG2
   KEGG R00076; MetaNetX MNXR106377

139. [Phosphorylase a] phosphohydrolase, EC 3.1.3.17
   [phosphorylase A] + 4 H2O => 2 [phosphorylase B] + 4 H+ + 4 Pi  (cytosol)
   KEGG R00077; MetaNetX MNXR106378

140. ATP:myosin-light-chain O-phosphotransferase, EC 2.7.11.18
   MAM00190c + ATP => [myosin light chain]-phosphate + ADP  (cytosol)
   Genes: MYLK2 or OBSL1 or MYLK3 or MYLK4
   KEGG R03150; MetaNetX MNXR107985

141. [Myosin-light-chain]-phosphate phosphohydrolase, EC 3.1.3.53
   [myosin light chain]-phosphate + H2O => MAM00190c + H+ + Pi  (cytosol)
   KEGG R03151; MetaNetX MNXR107986

142. [Pyruvate dehydrogenase (lipoamide)]-phosphate phosphohydrolase, EC 3.1.3.43
   [pyruvate dehydrogenase (acetyl transferring)]-phosphate + H2O => [pyruvate dehydrogenase (acetyl transferring)] + Pi  (cytosol)
   Genes: PDP1 or PDP2
   KEGG R03450; MetaNetX MNXR108180

143. ATP:[pyruvate dehydrogenase (lipoamide)] phosphotransferase, EC 2.7.11.2
   [pyruvate dehydrogenase (acetyl transferring)] + ATP => [pyruvate dehydrogenase (acetyl transferring)]-phosphate + ADP + H+  (cytosol)
   Genes: PDK4 or PDK2 or PDK3 or PDK1
   KEGG R03449; MetaNetX MNXR108179

144. Vitamin K:oxidized-dithiothreitol oxidoreductase, EC 1.1.4.1
   H2O + oxidized dithiothreitol + vitamin K => dithiothreitol + vitamin K epoxide  (cytosol)
   Genes: VKORC1L1
   KEGG R03645; MetaNetX MNXR108323

145. MAR09540, EC 4.4.1.16
   dithiothreitol + selenocysteine => alanine + H+ + oxidized dithiothreitol + selenide  (cytosol)
   Genes: SCLY
   MetaNetX MNXR104311

Subsystem: Isolated